AGORA2 Salmonella enterica subsp enterica serovar Enteritidis str 648904 3 6: Unassigned
Organism: Salmonella enterica subsp enterica serovar Enteritidis str 648904 3 6
6 reactions and 19 genes.

1. Oxaloacetate Decarboxylase, EC 1.1.1.38, 1.1.1.40, 4.1.1.-, 4.1.1.3
   H+ + Oxaloacetate -> CO2 + Pyruvate  (cytosol)
   Genes: (SEEE0436_RS33465 or SEEE0436_RS26600) or (SEEE0436_RS30395 or SEEE0436_RS33460 or SEEE0436_RS34675 or SEEE0436_RS26595) or (SEEE0436_RS30400 or SEEE0436_RS34680)

2. Propanoate:CoA ligase (AMP-forming) irreversible
   ATP + H+ + Propionate -> Propinol adenylate + Diphosphate  (cytosol)
   Genes: WP_000083871.1 or SEEE0436_RS37745

3. Propinol Adenylate:Coa Ligase (AMP-Forming) Ec:6.2.1.17 Ec:6.2.1.1
   Propinol adenylate + CoA <-> AMP + H+ + Propanoyl-CoA  (cytosol)
   Genes: WP_000083871.1 or SEEE0436_RS37745

4. ATP:(R)-Glycerate 3-Phosphotransferase Ec:2.7.1.31
   ATP + D-glycerate -> 3-Phospho-D-glycerate + ADP + H+  (cytosol)
   Genes: (SEEE0436_RS44835 or WP_000706485.1 or SEEE0436_RS34090 or WP_000706327.1 or WP_000706370.1 or SEEE0436_RS46100) or (SEEE0436_RS45980 or SEEE0436_RS45580)

5. Isocitrate:NADP+ Oxidoreductase (Decarboxylating) Ec:1.1.1.42
   Isocitrate + NADP+ <-> oxalatosuccinate(3-) + H+ + NADPH  (cytosol)
   Genes: SEEE0436_RS26400

6. Oxalosuccinate:NADP+ Oxidoreductase (Decarboxylating) Ec:1.1.1.42
   oxalatosuccinate(3-) + H+ -> 2-Oxoglutarate + CO2  (cytosol)
   Genes: SEEE0436_RS26400